A KEGG organism pathway
Organism: Listeria monocytogenes CFSAN006122 (Prokaryotes > Bacteria > Bacilli > Listeria)
Derived from the reference map by orthology, which does not show that the pathway is active here.

## Reactions
- 5-Amino-6-(5'-phospho-D-ribitylamino)uracil => 5-Amino-6-(1-D-ribitylamino)uracil. 5-Amino-6-(5'-phospho-D-ribitylamino)uracil + H2O <=> 5-Amino-6-(1-D-ribitylamino)uracil + Orthophosphate (R07280, EC 3.1.3.104). Catalysed by 5-amino-6-(5-phospho-D-ribitylamino)uracil phosphatase: Y193_04175.
- Riboflavin => FMN. ATP + Riboflavin <=> ADP + FMN (R00549, EC 2.7.1.26). Catalysed by riboflavin kinase / FMN adenylyltransferase: Y193_09065.
- FMN => FAD. ATP + FMN <=> Diphosphate + FAD (R00161, EC 2.7.7.2). Catalysed by riboflavin kinase / FMN adenylyltransferase: Y193_09065.
- FMN => Reduced FMN. Reduced FMN + NAD+ <=> FMN + NADH + H+ (R05705, EC 1.5.1.39). Catalysed by FMN reductase [NAD(P)H]: Y193_04965.
- FMN => Reduced FMN. Reduced FMN + NADP+ <=> FMN + NADPH + H+ (R05706, EC 1.5.1.38, 1.5.1.39). Catalysed by FMN reductase: ssuE (Y193_04050); FMN reductase (NADPH): nfsA (Y193_11065), Y193_14315; FMN reductase [NAD(P)H]: Y193_04965.
- Dimethylallyl diphosphate => Dimethylallyl phosphate. Dimethylallyl diphosphate + H2O <=> Dimethylallyl phosphate + Orthophosphate (R12896, EC 3.6.1.-). Catalysed by ADP-ribose diphosphatase: Y193_05720.
- Prenol => Dimethylallyl phosphate. Prenol + ATP <=> Dimethylallyl phosphate + ADP (R12897, EC 2.7.1.-). Catalysed by hydroxyethylthiazole kinase: thiM (Y193_14210).

Name of this pathway: Riboflavin metabolism - Listeria monocytogenes CFSAN006122
KEGG pathway lmv00740
Class: Metabolism > Metabolism of cofactors and vitamins
